One subsystem of 1196160.3 (emmamglass/PATHGENN), a genome-scale metabolic model of Listeria monocytogenes serotype 4b str. 81-0592: 3 reactions and 1 gene.
The model file names no subsystems; reactions are grouped by the subsystem or pathway that their identifiers have in BiGG, VMH, KEGG or MetaCyc, so a group may be only a fragment of its pathway.

- Limonene + NADPH + O2 + H+ => (-)-trans-Carveol + H2O + NADP in the cytosol. (-)-Limonene,NADPH:oxygen oxidoreductase (6-hydroxylating) (EC 1.14.13.48), encoded by ag:AAC25032.
- NADP + (-)-trans-Carveol <=> Carvol + NADPH + H+ in the cytosol. Carveol Dehydrogenase (EC 1.1.1.243), encoded by ag:AAC25032.
- NADPH + O2 + H+ + Limonene => Perillyl alcohol + H2O + NADP in the cytosol. (-)-Limonene,NADPH:oxygen oxidoreductase (7-hydroxylating) (EC 1.14.13.49), encoded by ag:AAC25032.

Subsystem: Monoterpenoid biosynthesis